SRR9221990.asm1 (Gibbons-Lab/2021_microbiome_course_data): Butanoate metabolism
Organism: an organism or community that the file does not name
12 reactions and 5 genes.
The model file names no subsystems; reactions are grouped by the subsystem or pathway that their identifiers have in BiGG, VMH, KEGG or MetaCyc, so a group may be only a fragment of its pathway.

reaction | equation | compartment | EC | gene rule | PMID
AAAN | Acetaldehyde + Acetyl-CoA + H+ + NADH <=> S-acetoin + CoA + NAD+ | cytosol | - | - | -
ACTD_1 | Diacetyl + NADH + H+ => R Acetoin + NAD+ | cytosol | - | k141_129_25 | -
ALCD4y: Alcohol dehydrogenase (butanol) NADP depnedent | Butanol + NADP+ => Butanal + H+ + NADPH | cytosol | 1.1.1.-, 1.1.1.1, 1.1.1.188, 1.1.1.2, 1.1.1.21 | k141_135_15 | -
BTS: Butanol synthase | Butanal + H+ + NADH <=> 1-Butanol + NAD+ | cytosol | 1.1.1.- | k141_135_15 or k141_187_19 or k141_256_107 | -
BTS_nadph: Butanol synthase (NADPH) | Butanal + H+ + NADPH => 1-Butanol + NADP+ | cytosol | 1.1.1.-, 1.1.1.1, 1.1.1.188, 1.1.1.2, 1.1.1.21 | k141_135_15 | -
BDH: 3-HYDROXYBUTYRATE-DEHYDROGENASE-RXN | (R)-3-Hydroxybutanoate + NAD+ <=> Acetoacetate + H+ + NADH | cytosol | 1.1.1.30 | - | -
BNOCA | Butanoyl-CoA + H+ + NADPH => Butanal + CoA + NADP+ | cytosol | - | k141_135_15 | -
BTCOARx: Butyryl-coA reductase (NADH) | Butanoyl-CoA + H+ + NADH => Butanal + CoA + NAD+ | cytosol | 1.2.1.10, 1.2.1.57, 1.2.1.87 | k141_135_15 | -
BUTKr: Butyrate kinase | ATP + Butyrate (n-C4:0) <=> ADP + Butanoyl phosphate | cytosol | 2.7.2.7 | - | -
PBUTT: Phosphate butyryltransferase | Butanoyl-CoA + Phosphate <=> Butanoyl phosphate + CoA | cytosol | 2.3.1.19 | k141_303_18 | -
HCO3E: HCO3 equilibration reaction | CO2 + H2O <=> H+ + Bicarbonate | cytosol | 4.2.1.1 | none (spontaneous) | -
SAOR | Diacetyl + NADH + H+ => S-acetoin + NAD+ | cytosol | - | k141_129_25 | -

Genes: k141_129_25, k141_135_15, k141_187_19, k141_256_107, k141_303_18